Pathway: Toluene degradation - Sphingopyxis sp. EG6
KEGG pathway speg00623
Organism: Sphingopyxis sp. EG6 (Prokaryotes > Bacteria > Alphaproteobacteria > Sphingopyxis)
Projected from a reference pathway through KEGG orthologs, so not all of it need apply to this organism.
Only part of this genome's gene assignments is listed here.
Class: Metabolism > Xenobiotics biodegradation and metabolism

Reactions
- Benzyl alcohol => Benzaldehyde. Benzyl alcohol + NAD+ <=> Benzaldehyde + NADH + H+ (R01763, EC 1.1.1.90). Catalysed by aryl-alcohol dehydrogenase: SPYCW_0200.
